GCA_013009555.1 (dienerlab/2026_strain_course): D-arabinose degradation I
Organism: an organism or community that the file does not name
7 reactions and 7 genes.

1. glycolaldehyde:NAD+ oxidoreductase, EC 1.2.1.21
   H2O + NAD + Glycolaldehyde ⇌ 2 H+ + NADH + Glycolate  (cytosol)
   Genes: CP046176_1_517

2. D-arabinose aldose-ketose-isomerase, EC 5.3.1.3
   D-Arabinose ⇌ D-Ribulose  (cytosol)
   Genes: CP046176_1_193

3. L-fucose aldose-ketose-isomerase, EC 5.3.1.25
   L-Fucose ⇌ L-Fuculose  (cytosol)
   Genes: CP046176_1_193

4. ATP:L-fuculose 1-phosphotransferase, EC 2.7.1.51
   ATP + L-Fuculose → H+ + ADP + L-Fuculose1-phosphate  (cytosol)
   Genes: CP046176_1_3821 or CP046176_1_997

5. L-Fuculose-1-phosphate lactaldehyde-lyase, EC 4.1.2.17
   L-Fuculose1-phosphate ⇌ Glycerone-phosphate + L-Lactaldehyde  (cytosol)
   Genes: CP046176_1_1439 or CP046176_1_192 or CP046176_1_3469

6. (S)-lactaldehyde:NAD+ oxidoreductase, EC 1.2.1.21
   H2O + NAD + L-Lactaldehyde → 2 H+ + NADH + L-Lactate  (cytosol)
   Genes: CP046176_1_517

7. D-arabinose aldose-ketose-isomerase, EC 5.3.1.3
   D-Arabinose ⇌ alpha-D-Ribulose  (cytosol)
   Genes: CP046176_1_193

Genes: CP046176_1_517, CP046176_1_193, CP046176_1_1439, CP046176_1_192, CP046176_1_3469, CP046176_1_3821, CP046176_1_997